A KEGG organism pathway
Organism: Corynebacterium freneyi (Prokaryotes > Bacteria > Actinomycetota > Corynebacterium)
Genes are placed on KEGG's reference pathway by orthology. The organism may not use every step.

[Reaction sequence 1 (genes listed for only part of it)]
1) Nitrate => Nitrite. Nitrite + Acceptor + H2O <=> Nitrate + Reduced acceptor (R00798, EC 1.7.99.-). Catalysed by nitrate reductase / nitrite oxidoreductase, alpha subunit: I6L56_12085; nitrate reductase / nitrite oxidoreductase, beta subunit: narH (I6L56_12080); nitrate reductase gamma subunit: narI (I6L56_12070). Alternatively: Nitrate + Hydroquinone <=> Nitrite + Quinone + H2O (R09497, EC 1.7.5.1). Catalysed by nitrate reductase / nitrite oxidoreductase, alpha subunit: I6L56_12085; nitrate reductase / nitrite oxidoreductase, beta subunit: narH; nitrate reductase gamma subunit: narI.
2) Nitrite => Ammonia. Reaction R00787 or R05712. No gene is listed for this step.

Name of this pathway: Nitrogen cycle - Corynebacterium freneyi
KEGG pathway cfy01310
Class: Pathway map
